Polycyclic aromatic hydrocarbon degradation in an organism or community that the file does not name
Subsystem of Thioalkalivibrio_SEED_model (Leosair/MetNet), a genome-scale metabolic model of an organism or community that the file does not name. It holds 3 reactions and 2 genes.
The model file names no subsystems; reactions are grouped by the subsystem or pathway that their identifiers have in BiGG, VMH, KEGG or MetaCyc, so a group may be only a fragment of its pathway.

reaction | equation | compartment | EC | gene rule | PMID
rxn11654_c0: fluorene NADH oxygen oxidoreductase | NADH + O2 + H+ + Fluorene <-> H2O + NAD + 9-Fluorenol | cytosol_0 | 1.14.-.-, 1.14.12.-, 1.14.12.12 | fig.6666666.1085916.peg.2749 | -
rxn03921_c0: rxn03921 | H2O + NAD + 1-Hydroxy-2-naphthaldehyde <-> NADH + 2 H+ + 1-Hydroxy-2-naphthoate | cytosol_0 | 1.2.1.- | fig.6666666.1085916.peg.3068 | -
rxn03915_c0: 2 formylbenzoate NAD plus oxidoreductase | H2O + NAD + o-Formylbenzoic acid <-> NADH + 2 H+ + Phthalate | cytosol_0 | 1.2.1.78 | fig.6666666.1085916.peg.3068 | -